Sulfur cycle - Salmonella enterica subsp. enterica serovar Gallinarum 287/91
KEGG pathway seg01320
Organism: Salmonella enterica subsp. enterica serovar Gallinarum 287/91 (Prokaryotes > Bacteria > Enterobacteria > Salmonella)
The steps and any description are KEGG's general ones. This genome's genes are matched to them by orthology.
Class: Pathway map

Sulfur is one of the six most common chemical elements CHNOPS that constitute living organisms. This map shows a biogeochemical cycle of sulfur compounds and how different microorganisms are responsible for chemical transformations under different environments including atmospheric, hydrospheric and lithospheric environments. Details of chemical reactions and responsible enzymes are shown in map00920 for Sulfur metabolism. Here chemical transformations are represented by KEGG modules, including sulfur reduction from elemental sulfur to hydrogen sulfide by sulfur-reducing bacteria and archaea, sulfide oxidation from hydrogen sulfide to elemental sulfur by sulfur-oxidizing phototrophs, sulfur oxidataion from thiosulfate to sulfate by sulfur-oxidizing chemotrophs, dissimilatory sulfate reduction by sulfate-reducing bacteria and archaea, and assimilatory sulfate reduction by both prokaryotes and eukaryotes excluding animals.

## Assimilatory sulfate reduction, sulfate => H2S (module M00176, complete in this genome)
1) Sulfate => Adenylyl sulfate. ATP + Sulfate <=> Diphosphate + Adenylyl sulfate (R00529, EC 2.7.7.4). Catalysed by sulfate adenylyltransferase subunit 1: cysN (SG2837); sulfate adenylyltransferase subunit 2: cysD (SG2838).
2) Adenylyl sulfate => 3'-Phosphoadenylyl sulfate. ATP + Adenylyl sulfate <=> ADP + 3'-Phosphoadenylyl sulfate (R00509, EC 2.7.1.25). Catalysed by adenylylsulfate kinase: cysC (SG2836).
3) 3'-Phosphoadenylyl sulfate => Sulfite. Thioredoxin + 3'-Phosphoadenylyl sulfate <=> Thioredoxin disulfide + Sulfite + Adenosine 3',5'-bisphosphate (R02021, EC 1.8.4.8). Catalysed by phosphoadenosine phosphosulfate reductase: cysH (SG2849).
4) Sulfite => Hydrogen sulfide. Hydrogen sulfide + 3 NADP+ + 3 H2O <=> Sulfite + 3 NADPH + 3 H+ (R00858, EC 1.8.1.2). Catalysed by sulfite reductase (NADPH) flavoprotein alpha-component: cysJ (SG2851); sulfite reductase (NADPH) hemoprotein beta-component: cysI (SG2850).

## Further reactions
* Hydrogen sulfide => L-Cysteine. O-Acetyl-L-serine + Hydrogen sulfide <=> L-Cysteine + Acetate (R00897, EC 2.5.1.47). Catalysed by cysteine synthase: SG0469, cysK (SG2462).
* Links Tetrathionate and Thiosulfate. Tetrathionate + 2 e- <=> 2 Thiosulfate (R10150). Catalysed by tetrathionate reductase subunit A: ttrA (SG1734).

## Modules complete in this genome
* Cysteine biosynthesis, serine => cysteine (M00021)
* Assimilatory sulfate reduction, sulfate => H2S (M00176)
